Listeria_monocytogenes_SLCC_7179 (opencobra/cobratoolbox): Bile acid metabolism
Organism: Listeria monocytogenes
4 reactions and 1 gene.

1. Glycochenodeoxycholate hydrolysis by bile salt hydrolase (EC 3.5.1.24) (GCDCHOLBHSe)
   glycochenodeoxycholate + H2O → H+ + chenodeoxycholate + Glycine  (extracellular space)
   Genes: 879090.3.peg.2048

2. Glycocholate hydrolysis by bile salt hydrolase (EC 3.5.1.24) (GCHOLBHSe)
   glycocholate + H2O → H+ + Cholate + Glycine  (extracellular space)
   Genes: 879090.3.peg.2048

3. Taurochenodeoxycholate hydrolysis by bile salt hydrolase (EC 3.5.1.24, EC 3.5.1.74) (TCDCHOLBHSe)
   H2O + taurochenodeoxycholate → H+ + chenodeoxycholate + Taurine  (extracellular space)
   Genes: 879090.3.peg.2048

4. Taurocholate hydrolysis by bile salt hydrolase (EC 3.5.1.24) (TCHOLBHSe)
   H2O + taurocholate → H+ + Cholate + Taurine  (extracellular space)
   Genes: 879090.3.peg.2048